One subsystem of 29391.22 (emmamglass/PATHGENN), a genome-scale metabolic model of Gemella morbillorum: 9 reactions and 10 genes.
The model file names no subsystems; reactions are grouped by the subsystem or pathway that their identifiers have in BiGG, VMH, KEGG or MetaCyc, so a group may be only a fragment of its pathway.
Identifiers like gor:KTR9_0290 are KEGG genes, often of other species, which seem to stand in for this genome's matching genes.

1. Acyl-Coa:1,2-Diacyl-Sn-Glycerol O-Acyltransferase, EC 2.3.1.20
   CoA + Triglyceride ⇌ 1,2-Diacyl-sn-glycerol + Acyl-CoA  (cytosol)
   Genes: gor:KTR9_0290

2. UDPglucose:1,2-diacylglycerol 3-D-glucosyltransferase, EC 2.4.1.157, 2.4.1.336
   UDP-glucose + 1,2-Diacyl-sn-glycerol ⇌ Glcbeta1->3acyl2Gro + UDP  (cytosol)
   Genes: ocy:OSSY52_22400

3. Phosphatidylglycerol:Membrane-Derived-Oligosaccharide-D-Glucose Glycerophosphotransferase, EC 2.7.8.20
   Phosphatidylglycerol + Diglucosyl-diacylglycerol ⇌ Glycerophosphoglycoglycerolipid + 1,2-Diacyl-sn-glycerol  (cytosol)
   Genes: orn:DV701_17895

4. ATP:1,2-diacylglycerol 3-phosphotransferase, EC 2.7.1.107
   ATP + 1,2-Diacyl-sn-glycerol ⇌ ADP + H+ + 1,2-diacyl-sn-glycerol 3-phosphate  (cytosol)
   Genes: gha:NCTC10459_00052 or apr:Apre_0330

5. D-Glyceraldehyde:Nad+ Oxidoreductase, EC 1.2.1.3
   H2O + NAD + D-Glyceraldehyde → NADH + 2 H+ + Glycerate  (cytosol)
   Genes: gmo:NCTC11323_00755

6. Monoacylglycerol Acylhydrolase, EC 3.1.1.23, 3.1.1.79
   Glyceride + H2O ⇌ Carboxylic acid + H+ + Glycerol  (cytosol)
   Genes: acl:ACL_0543

7. ATP:glycerol 3-phosphotransferase, EC 2.7.1.30
   Glycerol + ATP ⇌ ADP + H+ + Glycerol-3-phosphate  (cytosol)
   Genes: gmo:NCTC11323_01622

8. Sn-Glycerol-3-Phosphate Phosphohydrolase, EC 3.1.3.21
   Glycerol-3-phosphate + H2O → Glycerol + Phosphate  (cytosol)
   Genes: vig:BKP57_15180

9. Glycerol:Nad+ 2-Oxidoreductase, EC 1.1.1.6
   NAD + Glycerol ⇌ NADH + H+ + Glycerone  (cytosol)
   Genes: bko:CKF48_05265

Genes: gor:KTR9_0290, gmo:NCTC11323_01622, ocy:OSSY52_22400, orn:DV701_17895, gha:NCTC10459_00052, apr:Apre_0330, gmo:NCTC11323_00755, vig:BKP57_15180, acl:ACL_0543, bko:CKF48_05265

Subsystem: Glycerolipid metabolism